lane122s000605_bin.3.p (franciscozorrilla/soil_auxo): Phosphate and sulfur
Organism: an organism or community that the file does not name
8 reactions and 1 gene.
The model file names no subsystems; reactions are grouped by the subsystem or pathway that their identifiers have in BiGG, VMH, KEGG or MetaCyc, so a group may be only a fragment of its pathway.

1. FMN dependent monooxygenase  ethanesulfonate (FDMO1)
   Ethanesulfonate + Flavin mononucleotide reduced C17H21N4O9P + O2 => Acetaldehyde + FMN C17H19N4O9P + H2O + H+ + Sulfite  (cytosol)
   Genes: NODE_558_length_3344_cov_1_854607_2
   MetaNetX MNXR99486

2. Sulfite reductase  NADPH2 (SULR_1), EC 1.8.1.2
   3 H2O + Hydrogen sulfide + 3 NADP+ <=> 5 H+ + 3 NADPH + Sulfite  (cytosol)
   Rhea 13801, 13802; KEGG R00858; MetaNetX MNXR104650

3. FMN dependent monooxygenase  butanesulfonate (FDMO2_1)
   Butanesulfonate + Flavin mononucleotide reduced C17H21N4O9P + O2 => Butanal + FMN C17H19N4O9P + H2O + H+ + Sulfite  (cytosol)
   Genes: NODE_558_length_3344_cov_1_854607_2
   MetaNetX MNXR99488

4. FMN dependent monooxygenase  hexanesulfonate (FDMO3_1)
   Flavin mononucleotide reduced C17H21N4O9P + Hexanesulfonate + O2 => FMN C17H19N4O9P + H2O + H+ + Hexanal + Sulfite  (cytosol)
   Genes: NODE_558_length_3344_cov_1_854607_2
   MetaNetX MNXR99490

5. FMN dependent monooxygenase  taurine (FDMO4_1)
   Flavin mononucleotide reduced C17H21N4O9P + O2 + Taurine => Aminoacetaldehyde C2H5NO + FMN C17H19N4O9P + H2O + H+ + Sulfite  (cytosol)
   Genes: NODE_558_length_3344_cov_1_854607_2
   MetaNetX MNXR99492

6. FMN dependent monooxygenase  sulfoacetate (FDMO5_1)
   Flavin mononucleotide reduced C17H21N4O9P + O2 + Sulfoacetate => FMN C17H19N4O9P + Glyoxylate + H2O + H+ + Sulfite  (cytosol)
   Genes: NODE_558_length_3344_cov_1_854607_2
   MetaNetX MNXR99494

7. FMN dependent monooxygenase  isethionate (FDMO6_1)
   Flavin mononucleotide reduced C17H21N4O9P + Isethionate + O2 => FMN C17H19N4O9P + Glycolaldehyde + H2O + H+ + Sulfite  (cytosol)
   Genes: NODE_558_length_3344_cov_1_854607_2
   MetaNetX MNXR99496

8. FmnRD dependent monooxygenase  methanesulfonate (FDMO_1)
   Flavin mononucleotide reduced C17H21N4O9P + Methanesulfonate + O2 => Formaldehyde + FMN C17H19N4O9P + H2O + H+ + Sulfite  (cytosol)
   Genes: NODE_558_length_3344_cov_1_854607_2
   MetaNetX MNXR99497